Generated by homology with MetaCyc database (JunGeng/Microbiota-D3): dTDP-N-acetylviosamine biosynthesis
Organism: Odoribacter splanchnicus DSM 20712
3 reactions and 3 genes.

1. glucose-1-phosphate thymidylyltransferase;dTDP-glucose pyrophosphorylase, EC 2.7.7.24
   alpha-D-glucopyranose 1-phosphate + H+ + dTTP → dTDP-alpha-D-glucose + diphosphate  (system)
   Genes: rfbA [WP_013611231.1] or rfbA [WP_013613174.1]

2. dTDP-glucose 4,6-dehydratase;dTDP-D-glucose 4,6-dehydratase;dTDP-glucose-4,6-dehydratase, EC 4.2.1.46
   dTDP-alpha-D-glucose → dTDP-4-dehydro-6-deoxy-alpha-D-glucopyranose + H2O  (system)
   Genes: rfbB [WP_013611228.1] or rfbB [WP_013613178.1]

3. dTDP-4-amino-4,6-dideoxy-D-glucose transaminase, EC 2.6.1.33
   2-oxoglutarate + dTDP-viosamine ⇌ dTDP-4-dehydro-6-deoxy-alpha-D-glucopyranose + L-glutamate  (system)
   Genes: CKW01_RS15230 [WP_013613155.1]

Genes: rfbA, rfbB, CKW01_RS15230